Pathway: Pertussis - Burkholderia pseudomallei A79A
KEGG pathway bpso05133
Organism: Burkholderia pseudomallei A79A (Prokaryotes > Bacteria > Betaproteobacteria > Burkholderia)
Genes are placed on KEGG's reference pathway by orthology. The organism may not use every step.
Class: Human Diseases > Infectious disease: bacterial

Interactions and regulation (reference wiring, genes placed by orthology)
  Key: -> activation, -| inhibition, => induced expression, =| repressed expression, --- binding, -+- dissociation, ..> indirect effect, -/- lost interaction, ... state change.
  fimA group (fimA, X996_2333 [fimA], X996_2336 [fimA], X996_2515 [fimA], X996_5041 [fimA], X996_5044 [fimA]) is linked to Heparin (relation type not given)
  X996_3146 [fhaB]/X996_5818 [fhaB] is linked to Glycolipid (relation type not given)

Genes
  X996_2333: fimbrial family protein [K07345]
  X996_2336: fimbrial family protein [K07345]
  X996_2515: fimbrial family protein [K07345]
  fimA (X996_2518): type-1 fimbrial protein, A chain [K07345]
  X996_5041: fimbrial family protein [K07345]
  X996_5044: fimbrial family protein [K07345]
  X996_2335: hypothetical protein [K07347]
  X996_2517: hypothetical protein [K07347]
  X996_2752: outer membrane usher family protein [K07347]
  X996_3193: outer membrane usher family protein [K07347]
  X996_5013: hypothetical protein [K07347]
  X996_5042: hypothetical protein [K07347]
  X996_1031: outer membrane efflux family protein [K12340]
  X996_4495: outer membrane efflux family protein [K12340]
  X996_3146: hypothetical protein [K15125]
  X996_5818: hypothetical protein [K15125]
